E. coli iJR904 (bioasp/meneco-pp): Exchange and demand reactions
Organism: an organism or community that the file does not name
8 reactions.

Boundary reactions, extraorganism, both ways: 3-hydroxycinnamic acid; 3-(3-hydroxy-phenyl)propionate; Dihydroxyacetone; glc-D; D-Glyceraldehyde; Maltotetraose; Nicotinamide adenine dinucleotide; tartr-L.